Threonine and Lysine Metabolism in an organism or community that the file does not name
Subsystem of ModelinRefCondition_met_L_c (bgoli/cbmpy-dev), a genome-scale metabolic model of an organism or community that the file does not name. It holds 10 reactions.
The model file names no subsystems; reactions are grouped by the subsystem or pathway that their identifiers have in BiGG, VMH, KEGG or MetaCyc, so a group may be only a fragment of its pathway.

1. homoserine kinase, EC 2.7.1.39
   ATP + L-Homoserine -> ADP + H+ + O-Phospho-L-homoserine  (cytosol)

2. threonine synthase, EC 4.2.3.1
   H2O + O-Phospho-L-homoserine -> Phosphate + L-Threonine  (cytosol)

3. succinyl-diaminopimelate desuccinylase, EC 3.5.1.18
   H2O + N-Succinyl-LL-2,6-diaminoheptanedioate -> LL-2,6-Diaminoheptanedioate + Succinate  (cytosol)

4. diaminopimelate epimerase, EC 5.1.1.7
   LL-2,6-Diaminoheptanedioate <-> meso-2,6-Diaminoheptanedioate  (cytosol)

5. diaminopimelate decarboxylase, EC 4.1.1.20
   H+ + meso-2,6-Diaminoheptanedioate -> CO2 + L-Lysine  (cytosol)

6. lysine decarboxylase, EC 4.1.1.18
   H+ + L-Lysine -> CO2 + 1,5-Diaminopentane  (cytosol)

7. succinyldiaminopimelate transaminase, EC 2.6.1.17
   2-Oxoglutarate + N-Succinyl-LL-2,6-diaminoheptanedioate <-> L-Glutamate + N-Succinyl-2-L-amino-6-oxoheptanedioate  (cytosol)

8. dihydrodipicolinate synthase
   Pyruvate + L-Aspartate 4-semialdehyde -> H+ + 2 H2O + 2,3-Dihydrodipicolinate  (cytosol)

9. dihydrodipicolinate reductase (NADPH), EC 1.3.1.26
   H+ + NADPH + 2,3-Dihydrodipicolinate -> NADP+ + 2,3,4,5-Tetrahydrodipicolinate  (cytosol)

10. tetrahydrodipicolinate succinylase, EC 2.3.1.117
   H2O + 2,3,4,5-Tetrahydrodipicolinate + Succinyl-CoA -> CoA + N-Succinyl-2-L-amino-6-oxoheptanedioate  (cytosol)